AGORA2 Cronobacter sakazakii 701: Drug metabolism
Organism: Cronobacter sakazakii 701
11 reactions and 4 genes.

1. 5-aminosalicylic acid acetylation (AC5ASAc)
   5-Aminosalicylic Acid (Mesalamine) + Acetyl-CoA -> N-Acetyl-5-Aminosalicylic Acid + CoA  (cytosol)
   Genes: 1208663.3.233_48.peg

2. Chloramphenicol Microbiota nitroreduction (CAP_NR)
   Chloramphenicol + H+ + NADPH <-> H2O + NADP+ + Nitrosochloramphenicol  (cytosol)
   Genes: 1208663.3.211.peg or 1208663.3.225.peg

3. Clonazepam Microbiota nitroreduction (CZP_NR)
   Clonazepam + 3 H+ + 3 NADPH <-> 7-Aminoclonazepam + 2 H2O + 3 NADP+  (cytosol)
   Genes: 1208663.3.211.peg or 1208663.3.225.peg

4. Cytosine Deaminase (5-Fluorocytosine) (FCSND)
   5-Fluorocytosine + H2O + H+ -> 5-Fluorouracil + Ammonium  (cytosol)
   Genes: 1208663.3.1902.peg

5. H+/K+ Gastric/Non-Gastric P-ATPase And ABC ATPase, periplasmatic (HKtpp), EC 3.6.3.10, 3.6.3.12
   ATP [cytosol] + H2O [cytosol] + potassium [periplasm] -> ADP [cytosol] + H+ [periplasm] + potassium [cytosol] + phosphate [cytosol]

6. 5-aminosalicylic acid acetylation (ISNZDAc)
   Acetyl-CoA + Isoniazid <-> N-Acetylisoniazid + CoA  (cytosol)
   Genes: 1208663.3.233_48.peg

7. Beta-2-1 fructan degradation, extracellular, periplasmatic (KESTOASEepp)
   2 H2O + Kestose (2 fru, 1 glc inulin-type fructo-oligosaccharide) -> 2 D-Fructose + D-glucose  (periplasm)

8. Beta-2-1 fructan degradation, extracellular, periplasmatic (KESTOPTASEepp)
   4 H2O + Kestopentaose (4 fru, 1 glc inulin-type fructo-oligosaccharide) -> 4 D-Fructose + D-glucose  (periplasm)

9. Beta-2-1 fructan degradation, extracellular, periplasmatic (KESTOTTRASEepp)
   3 H2O + Kestotetraose (3 fru, 1 glc inulin-type fructo-oligosaccharide) -> 3 D-Fructose + D-glucose  (periplasm)

10. Nitrazepam Microbiota nitroreduction (NZP_NR)
   3 H+ + 3 NADPH + Nitrazepam, Benzalin, Neozepam <-> 7-Amino Nitrozepam + 2 H2O + 3 NADP+  (cytosol)
   Genes: 1208663.3.211.peg or 1208663.3.225.peg

11. NAD(P) transhydrogenase, periplasmatic (THD2pp), EC 1.6.1.1
   2 H+ [periplasm] + NADH [cytosol] + NADP+ [cytosol] -> 2 H+ [cytosol] + NAD+ [cytosol] + NADPH [cytosol]